Ubiquinone and other terpenoid-quinone biosynthesis in Bacteroides vulgatus ERR2230150
Subsystem of AGORA2 Bacteroides vulgatus ERR2230150, a genome-scale metabolic model of Bacteroides vulgatus ERR2230150, version 2.01. It holds 23 reactions and 6 genes.

1. Chorismate pyruvate lyase, EC 4.1.3.40
   chorismate => 4-hydroxybenzoate + Pyruvate  (cytosol)

2. Hydroxybenzoate octaprenyltransferase, EC 2.5.1.39
   4-hydroxybenzoate + all-trans-Octaprenyl diphosphate => 3-Octaprenyl-4-hydroxybenzoate + Diphosphate  (cytosol)

3. Octaprenyl-hydroxybenzoate decarboxylase, EC 4.1.1.-
   3-Octaprenyl-4-hydroxybenzoate + H+ => 2-Octaprenylphenol + CO2  (cytosol)

4. 2-Octaprenylphenol hydroxylase (anaerobic)
   2-Octaprenylphenol + 2 ATP + 3 H2O + NAD+ => 2-Octaprenyl-6-hydroxyphenol + 2 ADP + 3 H+ + NADH + 2 phosphate  (cytosol)

5. 2-octaprenyl-6-hydroxyphenol methylase, EC 2.1.1.222, 2.1.1.64
   2-Octaprenyl-6-hydroxyphenol + S-Adenosyl-L-methionine => 2-Octaprenyl-6-methoxyphenol + S-Adenosyl-L-homocysteine + H+  (cytosol)

6. 2-octaprenyl-6-methoxyphenol hydroxylase (anaerobic), EC 1.14.13.-
   2-Octaprenyl-6-methoxyphenol + 2 ATP + 3 H2O + NAD+ => 2-Octaprenyl-6-methoxy-1,4-benzoquinol + 2 ADP + 3 H+ + NADH + 2 phosphate  (cytosol)

7. 2-Octaprenyl-6-methoxy-benzoquinol methylase, EC 2.1.1.201
   2-Octaprenyl-6-methoxy-1,4-benzoquinol + S-Adenosyl-L-methionine => 2-Octaprenyl-3-methyl-6-methoxy- 1,4-benzoquinol + S-Adenosyl-L-homocysteine + H+  (cytosol)

8. 2-Octaprenyl-3-methyl-6-methoxy-1,4-benzoquinol hydroxylase (anaerobic), EC 1.14.13.-
   2-Octaprenyl-3-methyl-6-methoxy- 1,4-benzoquinol + 2 ATP + 3 H2O + NAD+ => 2-Octaprenyl-3-methyl-5-hydroxy-6-methoxy-1,4-benzoquinol + 2 ADP + 3 H+ + NADH + 2 phosphate  (cytosol)

9. 3-Dimethylubiquinonol 3-methyltransferase, EC 2.1.1.64
   2-Octaprenyl-3-methyl-5-hydroxy-6-methoxy-1,4-benzoquinol + S-Adenosyl-L-methionine => S-Adenosyl-L-homocysteine + H+ + Ubiquinol-8  (cytosol)

10. S-adenosylmethione,2-demthylmenaquinone methyltransferase (menaquinone 7)
   S-Adenosyl-L-homocysteine + Menaquinol 7 + NADP+ => 2-Demethylmenaquinone 7 + S-Adenosyl-L-methionine + NADPH  (cytosol)

11. 1,4-dihydroxy-2-naphthoate polyprenyltransferase, EC 2.5.1.74
   2-Demethylmenaquinone 7 + CO2 + NADH + Diphosphate => 1,4-Dihydroxy-2-naphthoate + all-trans-Heptaprenyl diphosphate + NAD+  (cytosol)

12. 1,4-dihydroxy-2-naphthoate octaprenyltransferase
   1,4-Dihydroxy-2-naphthoate + all-trans-Octaprenyl diphosphate => 2-Demethylmenaquinone 8 + CO2 + H+ + Diphosphate  (cytosol)

13. S-adenosylmethione:2-demthylmenaquinone methyltransferase (menaquinone 8)
   2-Demethylmenaquinone 8 + S-Adenosyl-L-methionine <=> S-Adenosyl-L-homocysteine + H+ + Menaquinone 8  (cytosol)

14. 1,4-dihydroxy-2-naphthoate octaprenyltransferase, EC 2.5.1.74
   1,4-Dihydroxy-2-naphthoate + H+ + all-trans-Octaprenyl diphosphate => 2-Demethylmenaquinol 8 + CO2 + Diphosphate  (cytosol)

15. S-adenosylmethione:2-demthylmenaquinole methyltransferase (menaquinone 8), EC 2.1.1.163
   2-Demethylmenaquinol 8 + S-Adenosyl-L-methionine => S-Adenosyl-L-homocysteine + H+ + Menaquinol 8  (cytosol)

16. 2 succinyl 6 hydroxy 2 4 cyclohexadiene 1 carboxylate synthase, EC 4.2.99.20, 2.2.1.9
   2-Oxoglutarate + H+ + Isochorismate <=> 2-Succinyl-6-hydroxy-2,4-cyclohexadiene-1-carboxylate + CO2 + Pyruvate  (cytosol)

17. O-succinylbenzoate-CoA synthase, EC 4.2.1.-
   2-Succinyl-6-hydroxy-2,4-cyclohexadiene-1-carboxylate => H2O + o-Succinylbenzoate  (cytosol)
   Genes: ERR2230150.contigs.RAST.CDS.3589

18. o-succinylbenzoate-CoA ligase, EC 6.2.1.26
   ATP + CoA + o-Succinylbenzoate => AMP + Diphosphate + O-Succinylbenzoyl-CoA  (cytosol)
   Genes: ERR2230150.contigs.RAST.CDS.3590

19. 1,4-dihydroxy-2-naphthoyl-CoA synthase
   H+ + O-Succinylbenzoyl-CoA => 1,4-Dihydroxy-2-naphthoyl-CoA + H2O  (cytosol)
   Genes: ERR2230150.contigs.RAST.CDS.3588

20. 1,4-dihydroxy-2-naphthoyl-CoA hydrolase
   1,4-Dihydroxy-2-naphthoyl-CoA + H2O => CoA + 1,4-Dihydroxy-2-naphthoate + H+  (cytosol)

21. naphthoate synthase, EC 4.1.3.36
   O-Succinylbenzoyl-CoA => CoA + 1,4-Dihydroxy-2-naphthoate  (cytosol)
   Genes: ERR2230150.contigs.RAST.CDS.3588

22. isochorismate synthase, EC 5.4.99.6
   chorismate <=> Isochorismate  (cytosol)
   Genes: ERR2230150.contigs.RAST.CDS.3586 or ERR2230150.contigs.RAST.CDS.3586

23. 2-succinyl-5-enolpyruvyl-6-hydroxy-3-cyclohexene-1-carboxylic-acid synthase, EC 2.2.1.9
   2-Oxoglutarate + H+ + Isochorismate => 2-Succinyl-5-enolpyruvyl-6-hydroxy-3-cyclohexene-1-carboxylate + CO2  (cytosol)
   Genes: ERR2230150.contigs.RAST.CDS.3616 or ERR2230150.contigs.RAST.CDS.3587

Genes: ERR2230150.contigs.RAST.CDS.3588, ERR2230150.contigs.RAST.CDS.3586, ERR2230150.contigs.RAST.CDS.3616, ERR2230150.contigs.RAST.CDS.3587, ERR2230150.contigs.RAST.CDS.3590, ERR2230150.contigs.RAST.CDS.3589